Tyrosine, Tryptophan, and Phenylalanine Metabolism in an organism or community that the file does not name
Subsystem of SRR9219977.asm1 (Gibbons-Lab/2021_microbiome_course_data), a genome-scale metabolic model of an organism or community that the file does not name. It holds 20 reactions and 25 genes.
The model file names no subsystems; reactions are grouped by the subsystem or pathway that their identifiers have in BiGG, VMH, KEGG or MetaCyc, so a group may be only a fragment of its pathway.

reaction | equation | compartment | EC | gene rule | PMID
3-deoxy-D-arabino-heptulosonate 7-phosphate synthetase | D-Erythrose 4-phosphate + H2O + Phosphoenolpyruvate -> 2-Dehydro-3-deoxy-D-arabino-heptonate 7-phosphate + Phosphate | cytosol | 2.5.1.54 | k141_448_221 or k141_448_222 | -
3-dehydroquinate synthase | 2-Dehydro-3-deoxy-D-arabino-heptonate 7-phosphate -> 3-Dehydroquinate + Phosphate | cytosol | 4.2.3.4 | k141_114_271 | -
3-dehydroquinate dehydratase, irreversible | 3-Dehydroquinate -> 3-Dehydroshikimate + H2O | cytosol | 4.2.1.10 | k141_114_271 or k141_114_272 or k141_324_44 | -
Shikimate dehydrogenase | 3-Dehydroshikimate + H+ + NADPH <-> NADP+ + Shikimate | cytosol | 1.1.1.25, 1.1.1.282 | k141_114_271 or k141_114_404 | -
Shikimate kinase | ATP + Shikimate -> ADP + H+ + Shikimate 5-phosphate | cytosol | 2.7.1.71 | k141_114_271 | -
3-phosphoshikimate 1-carboxyvinyltransferase | Phosphoenolpyruvate + Shikimate 5-phosphate <-> 5-O-(1-Carboxyvinyl)-3-phosphoshikimate + Phosphate | cytosol | 2.5.1.19 | k141_114_247 or k141_114_271 or k141_253_95 | -
Chorismate synthase | 5-O-(1-Carboxyvinyl)-3-phosphoshikimate -> Chorismate + Phosphate | cytosol | 4.2.3.5 | k141_114_270 | -
Anthranilate synthase | Chorismate + L-Glutamine -> Anthranilate + L-Glutamate + H+ + Pyruvate | cytosol | 4.1.3.27 | k141_114_462 or k141_277_52 or (k141_114_462 and k141_253_54) or (k141_114_462 and k141_277_52) | -
Anthranilate phosphoribosyltransferase | Anthranilate + 5-Phospho-alpha-D-ribose 1-diphosphate -> Diphosphate + N-(5-Phospho-D-ribosyl)anthranilate | cytosol | 2.4.2.18 | k141_114_462 or k141_253_54 or k141_277_52 | -
Phosphoribosylanthranilate isomerase (irreversible) | N-(5-Phospho-D-ribosyl)anthranilate -> 1-(2-Carboxyphenylamino)-1-deoxy-D-ribulose 5-phosphate | cytosol | 5.3.1.24 | k141_114_57 or k141_253_156 | -
Indole-3-glycerol-phosphate synthase | 1-(2-Carboxyphenylamino)-1-deoxy-D-ribulose 5-phosphate + H+ -> C'-(3-Indolyl)-glycerol 3-phosphate + CO2 + H2O | cytosol | 4.1.1.48 | k141_114_461 or k141_277_52 | -
Tryptophan synthase (indoleglycerol phosphate) | C'-(3-Indolyl)-glycerol 3-phosphate + L-Serine -> Glyceraldehyde 3-phosphate + H2O + L-Tryptophan | cytosol | 4.2.1.20 | k141_114_460 or k141_114_461 or (k141_114_460 and k141_114_461) | -
Tryptophan synthase (indoleglycerol phosphate) | C'-(3-Indolyl)-glycerol 3-phosphate -> Glyceraldehyde 3-phosphate + Indole | cytosol | 4.1.2.8, 4.2.1.20 | k141_114_460 or k141_114_461 or (k141_114_460 and k141_114_461) | -
Tryptophan synthase (indole) | Indole + L-Serine -> H2O + L-Tryptophan | cytosol | 4.2.1.122, 4.2.1.20 | k141_114_461 or (k141_114_460 and k141_114_461) | -
Phenylalanine transaminase | 2-Oxoglutarate + L-Phenylalanine <-> L-Glutamate + Phenylpyruvate | cytosol | 2.6.1.1, 2.6.1.5, 2.6.1.57, 2.6.1.9 | k141_114_39 or k141_114_411 or k141_253_160 or k141_253_260 or k141_272_13 or k141_448_249 or k141_448_299 | -
Tyrosine transaminase | 2-Oxoglutarate + L-Tyrosine <-> 3-(4-Hydroxyphenyl)pyruvate + L-Glutamate | cytosol | 2.6.1.1, 2.6.1.5, 2.6.1.57, 2.6.1.9 | k141_114_39 or k141_114_411 or k141_253_160 or k141_253_260 or k141_272_13 or k141_448_249 or k141_448_299 | -
Tyrosine transaminase  irreversible | 3-(4-Hydroxyphenyl)pyruvate + L-Glutamate -> 2-Oxoglutarate + L-Tyrosine | cytosol | 2.6.1.1, 2.6.1.5, 2.6.1.57, 2.6.1.9 | k141_448_249 | -
Chorismate mutase | Chorismate -> Prephenate | cytosol | 5.4.99.5 | k141_324_59 | -
Prephenate dehydrogenase | NAD+ + Prephenate -> 3-(4-Hydroxyphenyl)pyruvate + CO2 + NADH | cytosol | 1.3.1.12 | k141_253_95 or k141_324_59 | -
Prephenate dehydratase | H+ + Prephenate -> CO2 + H2O + Phenylpyruvate | cytosol | 4.2.1.51, 4.2.1.91 | k141_253_96 | -

Genes: k141_114_462, k141_253_54, k141_277_52, k141_324_59, k141_114_270, k141_448_221, k141_448_222, k141_114_271, k141_114_272, k141_324_44, k141_114_461, k141_114_39, k141_114_411, k141_253_160, k141_253_260, k141_272_13, k141_448_249, k141_448_299, k141_253_95, k141_253_96, k141_114_57, k141_253_156, k141_114_247, k141_114_404, k141_114_460